43771.9 (emmamglass/PATHGENN): Arginine and proline metabolism
Organism: Corynebacterium urealyticum
19 reactions and 18 genes.
The model file names no subsystems; reactions are grouped by the subsystem or pathway that their identifiers have in BiGG, VMH, KEGG or MetaCyc, so a group may be only a fragment of its pathway.
Gene identifiers with a prefix, such as sfa:Sfla_2548, appear to be sequence matches in KEGG and can belong to other species.

reaction | equation | compartment | EC | gene rule | PMID
Creatinine iminohydrolase | Creatinine + H2O + H+ ⇌ N-Methylhydantoin + NH3 | cytosol | 3.5.4.1, 3.5.4.21 | sfa:Sfla_2548 | -
2-N-acetyl-L-ornithine:2-oxoglutarate 5-aminotransferase | N-Acetylornithine + 2-Oxoglutarate ⇌ 2-Acetamido-5-oxopentanoate + L-Glutamate | cytosol | 2.6.1.11 | cur:cu1114 | -
2-N-acetyl-L-ornithine:L-glutamate N-acetyltransferase | L-Glutamate + N-Acetylornithine ⇌ Ornithine + N-Acetyl-L-glutamate | cytosol | 2.3.1.35 | cur:cu1116 | -
L-Ornithine Ammonia-Lyase (Cyclizing; L-Proline-Forming) | Ornithine → L-Proline + NH3 | cytosol | 4.3.1.12 | car:cauri_1343 or cef:CE2115 | -
Proline Racemase | L-Proline → D-Proline | cytosol | 5.1.1.4 | hdi:HDIA_0807 | -
1-pyrroline-5-carboxylate reductase | NADP + L-Proline ⇌ NADPH + 2 H+ + 1-Pyrroline-5-carboxylate | cytosol | 1.5.1.2 | cur:cu0219 | -
1-pyrroline-5-carboxylate reductase | NAD + L-Proline ⇌ NADH + 2 H+ + 1-Pyrroline-5-carboxylate | cytosol | 1.5.1.2 | cur:cu0219 | -
Carbamoyl-phosphate:L-ornithine carbamoyltransferase | Ornithine + Carbamoylphosphate → Phosphate + H+ + Citrulline | cytosol | 2.1.3.3 | cur:cu1113 | -
ACETYLGLUTKIN-RXN | N-Acetyl-L-glutamate + ATP ⇌ n-acetylglutamyl-phosphate + ADP | cytosol | 2.7.2.8 | cur:cu1115 | -
N-Acetyl-G-Glutamyl-Phosphate Reductase, Irreversible, Mitochondrial | NADPH + H+ + n-acetylglutamyl-phosphate ⇌ NADP + Phosphate + 2-Acetamido-5-oxopentanoate | cytosol | 1.2.1.38 | cur:cu1117 | -
Amino-Acid N-Acetyltransferase | Acetyl-CoA + L-Glutamate → CoA + H+ + N-Acetyl-L-glutamate | cytosol | 2.3.1.1 | cur:cu1116 or cur:cu1723 | -
L-Glutamate 5-semialdehyde:NAD+ oxidoreductase | H2O + NAD + L-Glutamate5-semialdehyde ⇌ NADH + L-Glutamate + 2 H+ | cytosol | 1.2.1.88, 1.5.1.12 | cur:cu1505 | -
ATP-L-glutamate 5-phosphotransferase | ATP + L-Glutamate ⇌ ADP + L-Glutamyl 5-phosphate | cytosol | 2.7.2.11 | cur:cu1365 | -
Glutamate-5-Semialdehyde Dehydrogenase, Glyoxysome | L-Glutamyl 5-phosphate + NADPH + H+ → L-Glutamate5-semialdehyde + NADP + Phosphate | cytosol | 1.2.1.41 | cur:cu1364 | -
L-erythro-4-Hydroxyglutamate:NAD+ oxidoreductase | 4-Hydroxy-L-glutamate + NADH + 2 H+ ⇌ L-4-Hydroxyglutamatesemialdehyde + H2O + NAD | cytosol | 1.5.1.12, 1.5.99.8 | cur:cu1505 | -
HPROa | trans-4-Hydroxy-L-proline + NAD ⇌ 3-Hydroxy-L-1-pyrroline-5-carboxylate + NADH + 2 H+ | cytosol | 1.5.1.2 | cur:cu0219 | -
L-hydroxyproline dehydrogenase (NADP) | NADP + trans-4-Hydroxy-L-proline ⇌ NADPH + 2 H+ + 3-Hydroxy-L-1-pyrroline-5-carboxylate | cytosol | 1.5.1.2 | cur:cu0219 | -
4-Guanidinobutanamide amidohydrolase | 4-Guanidinobutanamide + H2O → 4-Guanidinobutanoate + NH3 | cytosol | 3.5.1.4 | cur:cu0133 or lagg:B0E33_10030 or cur:cu1060 | -
Urea-1-carboxylate amidohydrolase | Allophanate + H2O + 3 H+ → 2 CO2 + 2 NH3 | cytosol | 3.5.1.54 | acb:A1S_1269 | -

Genes: sfa:Sfla_2548, cur:cu1114, cur:cu1115, cur:cu1117, cur:cu1116, cur:cu1723, hdi:HDIA_0807, cur:cu1364, cur:cu1505, cur:cu0219, cur:cu0133, lagg:B0E33_10030, cur:cu1060, car:cauri_1343, cef:CE2115, cur:cu1365, acb:A1S_1269, cur:cu1113